Path2Models BMID000000142509: Phosphonate and phosphinate metabolism
Organism: Naumovozyma castellii (strain ATCC 76901 / CBS 4309 / NBRC 1992 / NRRL Y-12630)
1 reaction and 1 gene.
The model assigns no subsystems; reactions are grouped by the KEGG pathway of their KEGG reaction, so a group may be only a fragment of its pathway. Arrows are two-way because the pipeline did not curate directions.

- H(+) + diphosphate(3-) + CMP-2-aminoethylphosphonate <=> (2-aminoethyl)phosphonic acid zwitterion + CTP(3-) in the intracellular. CTP:ethanolamine-phosphate cytidylyltransferase (EC 2.7.7.14), encoded by NCAS_0A05190.